De Novo Triacylglycerol Biosynthesis TG(22:1(13Z)/18:1(9Z)/22:4(7Z,10Z,13Z,16Z)) (SMP0023545, PW024420)

Organism: Homo sapiens
Category: Metabolic

Reactions and transport:
1. NADH + Dihydroxyacetone phosphate + Hydrogen Ion => NAD + Glycerol 3-phosphate; catalysed by Glycerol-3-phosphate dehydrogenase [NAD(+)], cytoplasmic (GPD1)
2. Glycerol 3-phosphate + Erucoyl-CoA => Coenzyme A + LPA(22:1(13Z)/0:0); catalysed by Glycerol-3-phosphate acyltransferase 1, mitochondrial (GPAM)
3. LPA(22:1(13Z)/0:0) + Oleoyl-CoA => Coenzyme A + PA(22:1(13Z)/18:1(9Z)); catalysed by 1-acyl-sn-glycerol-3-phosphate acyltransferase alpha (AGPAT1)
4. Water + PA(22:1(13Z)/18:1(9Z)) => DG(22:1(13Z)/18:1(9Z)/0:0) + Phosphate; catalysed by Phosphatidate phosphatase LPIN1 (LPIN1)
5. DG(22:1(13Z)/18:1(9Z)/0:0) + Adrenoyl-CoA => Coenzyme A + TG(22:1(13Z)/18:1(9Z)/22:4(7Z,10Z,13Z,16Z)); catalysed by Diacylglycerol O-acyltransferase 1 (DGAT1)

Linked pathways:
Glycolysis via Dihydroxyacetone phosphate

Proteins:
Glycerol-3-phosphate acyltransferase 1, mitochondrial (GPAM, Q9HCL2); Glycerol-3-phosphate dehydrogenase [NAD(+)], cytoplasmic (GPD1, P21695); 1-acyl-sn-glycerol-3-phosphate acyltransferase alpha (AGPAT1, Q99943); Diacylglycerol O-acyltransferase 1 (DGAT1, O75907); Phosphatidate phosphatase LPIN1 (LPIN1, Q14693)

Metabolites:
Adrenoyl-CoA; Coenzyme A; DG(22:1(13Z)/18:1(9Z)/0:0); Dihydroxyacetone phosphate; Erucoyl-CoA; Glycerol 3-phosphate; Hydrogen Ion; LPA(22:1(13Z)/0:0); NAD; NADH; Oleoyl-CoA; PA(22:1(13Z)/18:1(9Z)); Phosphate; TG(22:1(13Z)/18:1(9Z)/22:4(7Z,10Z,13Z,16Z)); Water

Description:
A triglyceride (TG, triacylglycerol, TAG, or triacylglyceride) is an ester derived from glycerol and three fatty acids. Triglycerides are the main constituents of body fat in humans and other animals, as well as vegetable fat. They are also present in the blood to enable the bidirectional transference of adipose fat and blood glucose from the liver, and are a major component of human skin oils. (Wikipedia) De novo biosynthesis of triglycerides is also known as the phosphatidic acid pathway, and it is mainly associated with the liver and adipose tissue. All membrane-localized enzymes are coloured dark green in the image. First, dihydroxyacetone phosphate (or glycerone phosphate) from glycolysis is used by the cytosolic enzyme glycerol-3-phosphate dehydrogenase [NAD(+)] to synthesize sn-glycerol 3-phosphate. Second, the mitochondrial outer membrane enzyme glycerol-3-phosphate acyltransferase esterifies an acyl-group to the sn-1 position of sn-glycerol 3-phosphate to form 1-acyl-sn-glycerol 3-phosphate (lysophosphatidic acid or LPA). The next three steps are localized to the endoplasmic reticulum membrane. The enzyme 1-acyl-sn-glycerol-3-phosphate acyltransferase converts LPA into phosphatidic acid (1,2-diacyl-sn-glycerol 3-phosphate) by esterifying an acyl-group to the sn-2 position of the glycerol backbone. Next, magnesium-dependent phosphatidate phosphatase catalyzes the conversion of phosphatidic acid into diacylglycerol. Last, the enzyme diacylglycerol O-acyltransferase synthesizes triacylglycerol from diacylglycerol and a fatty acyl-CoA.

References:
PMID 18238778, PMID 21873652, PMID 16214399, PMID 8944226, PMID 24549054, PMID 7772607, PMID 14702039, PMID 17974005